EMBL GEMs Delftia acidovorans SPH 1: Transport
Organism: Delftia acidovorans SPH 1
79 reactions and 80 genes.
The model file names no subsystems; reactions are grouped by the subsystem or pathway that their identifiers have in BiGG, VMH, KEGG or MetaCyc, so a group may be only a fragment of its pathway.

- H+ [extracellular space] + 2-Phosphoglycolate [extracellular space] <-> 2-Phosphoglycolate [cytosol] + H+ [cytosol]. 2 Phosphoglycolate transport inout via proton symport, no gene assigned.
- 3'-AMP [extracellular space] + H+ [extracellular space] <-> H+ [cytosol] + 3'-AMP [cytosol]. 3  AMP transport inout via proton symport, no gene assigned.
- 3'-cmp [extracellular space] + H+ [extracellular space] <-> H+ [cytosol] + 3'-cmp [cytosol]. 3  CMP transport in via proton symport, no gene assigned.
- 3'-GMP [extracellular space] + H+ [extracellular space] <-> H+ [cytosol] + 3'-GMP [cytosol]. Guanosine 3  phsophate transport inout via proton symport, no gene assigned.
- 3'-UMP [extracellular space] + H+ [extracellular space] <-> H+ [cytosol] + 3'-UMP [cytosol]. 3  UMP transport in via proton symport, no gene assigned.
- 5-Methylthio-D-ribose [extracellular space] + H+ [extracellular space] <-> 5-Methylthio-D-ribose [cytosol] + H+ [cytosol]. 5 Methylthio D ribose transport inout via proton symport, no gene assigned.
- Putrescine [cytosol] + Agmatine [periplasm] <-> Agmatine [cytosol] + Putrescine [periplasm]. Agmatine/putrescine antiporter (periplasm), encoded by WP_012204095.1.
- ATP [cytosol] + H2O [cytosol] + L-Alanine [extracellular space] -> ADP [cytosol] + L-Alanine [cytosol] + H+ [cytosol] + Phosphate [cytosol]. L-alanine transport via ABC system, encoded by WP_012206134.1 and WP_012206135.1 and WP_012206136.1 and WP_012206137.1 and WP_012206138.1.
- L-Aspartate [extracellular space] + H+ [extracellular space] <-> L-Aspartate [cytosol] + H+ [cytosol]. L aspartate reversible transport via proton symport, encoded by WP_043782245.1.
- Beta-Alanine [extracellular space] + H+ [extracellular space] -> Beta-Alanine [cytosol] + H+ [cytosol]. Beta Alanine transport in via proton symport, encoded by WP_012203946.1.
- ATP [cytosol] + H2O [cytosol] + Butanesulfonate [extracellular space] -> ADP [cytosol] + H+ [cytosol] + Phosphate [cytosol] + Butanesulfonate [cytosol]. Butanesulfonate transport via ABC system, no gene assigned.
- ATP [cytosol] + Cadmium [cytosol] + H2O [cytosol] -> ADP [cytosol] + H+ [cytosol] + Phosphate [cytosol] + Cadmium [extracellular space]. Cadmium transport out via ABC system (EC 3.6.3.46), encoded by WP_012203649.1.
- Cadmium [cytosol] + H+ [extracellular space] + Potassium [extracellular space] -> H+ [cytosol] + Potassium [cytosol] + Cadmium [extracellular space]. Cadminum transport out via antiport, encoded by WP_012204141.1.
- Co2+ [cytosol] <-> Co2+ [extracellular space]. Cobalt (Co+2) transport via diffusion (extracellular to cytoplasm), encoded by WP_012206223.1.
- H+ [extracellular space] + Chromate [cytosol] -> H+ [cytosol] + Chromate [extracellular space]. Chromate transport out via proton antiport, encoded by WP_012205847.1.
- ATP [cytosol] + Cu2+ [cytosol] + H2O [cytosol] -> ADP [cytosol] + H+ [cytosol] + Phosphate [cytosol] + Cu2+ [extracellular space]. Copper export via ATPase (EC 3.6.3.4), encoded by WP_008063308.1 or WP_012207521.1.
- D-Alanine [extracellular space] + H+ [extracellular space] <-> D-Alanine [cytosol] + H+ [cytosol]. D-alanine transport via proton symport, encoded by WP_012204089.1 or WP_012205565.1.
- H+ [extracellular space] + D-Serine [extracellular space] <-> H+ [cytosol] + D-Serine [cytosol]. D-serine transport via proton symport, encoded by WP_012204089.1 or WP_012205565.1.
- ATP [cytosol] + H2O [cytosol] + Ethanesulfonate [extracellular space] -> ADP [cytosol] + H+ [cytosol] + Phosphate [cytosol] + Ethanesulfonate [cytosol]. Ethanesulfonate transport via ABC system, no gene assigned.
- ATP [cytosol] + H2O [cytosol] + Fe2+ [extracellular space] -> ADP [cytosol] + Fe2+ [cytosol] + H+ [cytosol] + Phosphate [cytosol]. Iron (II) transport via ABC system, encoded by WP_012207059.1 or (WP_012202057.1 and WP_012204901.1).
- ATP [cytosol] + H2O [cytosol] + Fe3+ [extracellular space] -> ADP [cytosol] + Fe3+ [cytosol] + H+ [cytosol] + Phosphate [cytosol]. Iron (III) transport via ABC system (EC 3.6.3.30), encoded by (WP_012202057.1 and WP_012204901.1) or (WP_012205616.1 and WP_012206447.1 and WP_012206448.1) or (WP_012206447.1 and WP_012206448.1 and WP_043782373.1).
- ATP [cytosol] + H2O [cytosol] + 2 Citrate [extracellular space] + Fe3+ [extracellular space] -> ADP [cytosol] + 2 Citrate [cytosol] + Fe3+ [cytosol] + H+ [cytosol] + Phosphate [cytosol]. Iron  III  dicitrate transport via ABC system, encoded by WP_012205191.1.
- H+ [extracellular space] + Folate [extracellular space] <-> H+ [cytosol] + Folate [cytosol]. Folate transport via proton simport, no gene assigned.
- Phosphoenolpyruvate [cytosol] + D-Fructose [extracellular space] -> D-Fructose 1-phosphate [cytosol] + Pyruvate [cytosol]. D-fructose transport via PEP:Pyr PTS, encoded by WP_013804474.1 or (WP_012204549.1 and WP_043781402.1) or (WP_012202346.1 and WP_012202347.1 and WP_013804474.1).
- Fumarate [extracellular space] + H+ [extracellular space] <-> Fumarate [cytosol] + H+ [cytosol]. Fumarate reversible transport via symport, encoded by WP_012202981.1 or WP_043782245.1.
- H+ [extracellular space] + D Galactarate [extracellular space] -> H+ [cytosol] + D Galactarate [cytosol]. Galactarate transport in via proton symport, no gene assigned.
- ATP [cytosol] + H2O [cytosol] + D-Glucose [extracellular space] -> ADP [cytosol] + D-Glucose [cytosol] + H+ [cytosol] + Phosphate [cytosol]. D-glucose transport via ABC system (EC 3.6.3.17), encoded by WP_012202959.1 and WP_012202960.1 and WP_012206598.1.
- ATP [cytosol] + H2O [cytosol] + L-Glutamine [extracellular space] -> ADP [cytosol] + L-Glutamine [cytosol] + H+ [cytosol] + Phosphate [cytosol]. L-glutamine transport via ABC system (EC 3.6.3.21), encoded by WP_012202297.1 and WP_012206192.1 and WP_012207567.1 and WP_043782268.1.
- ATP [cytosol] + H2O [cytosol] + L-Glutamate [extracellular space] -> ADP [cytosol] + L-Glutamate [cytosol] + H+ [cytosol] + Phosphate [cytosol]. L-glutamate transport via ABC system (EC 3.6.3.21), encoded by WP_012207335.1 and WP_012207336.1.
- L-Glutamate [extracellular space] + H+ [extracellular space] <-> L-Glutamate [cytosol] + H+ [cytosol]. L glutamate transport via proton symport  reversible, encoded by WP_012206832.1 or WP_043782245.1.
- L-Glutamate [extracellular space] + Sodium [extracellular space] -> L-Glutamate [cytosol] + Sodium [cytosol]. Na+/glutamate symport, encoded by WP_012206832.1 or WP_043782245.1.
- ATP [cytosol] + H2O [cytosol] + Glycine [periplasm] -> ADP [cytosol] + Glycine [cytosol] + H+ [cytosol] + Phosphate [cytosol]. Glycine transport via ABC system, encoded by WP_012202297.1 and WP_012205438.1 and WP_012205439.1 and WP_012205440.1.
- Glycine betaine [extracellular space] + H+ [extracellular space] <-> Glycine betaine [cytosol] + H+ [cytosol]. Glycine betaine transport via proton symport, reversible, no gene assigned.
- ATP [cytosol] + H2O [cytosol] + Glycerol 3-phosphate [extracellular space] -> ADP [cytosol] + Glycerol 3-phosphate [cytosol] + H+ [cytosol] + Phosphate [cytosol]. Sn-Glycerol 3-phosphate transport via ABC system (EC 3.6.3.20), encoded by (WP_012207102.1 and WP_012207103.1 and WP_012207104.1) or (WP_012207263.1 and WP_012207264.1 and WP_012207265.1 and WP_012207266.1).
- H+ [periplasm] + Hexadecanoate (n-C16:0) [periplasm] -> H+ [cytosol] + Hexadecanoate (n-C16:0) [cytosol]. Hexadecanoate transport via proton symport, encoded by WP_043781103.1.
- ATP [cytosol] + H2O [cytosol] + Hexanesulfonate [extracellular space] -> ADP [cytosol] + H+ [cytosol] + Phosphate [cytosol] + Hexanesulfonate [cytosol]. Hexanesulfonate transport via ABC system, no gene assigned.
- H+ [extracellular space] + L-Histidine [extracellular space] <-> H+ [cytosol] + L-Histidine [cytosol]. L histidine reversible transport via proton symport, encoded by WP_012206595.1.
- H+ [extracellular space] + 4-Hydroxyphenylacetate [extracellular space] <-> H+ [cytosol] + 4-Hydroxyphenylacetate [cytosol]. Ydroxyphenylacetate transport in via proton symporter, encoded by WP_012204661.1.
- ATP [cytosol] + H2O [cytosol] + L-Isoleucine [extracellular space] -> ADP [cytosol] + H+ [cytosol] + L-Isoleucine [cytosol] + Phosphate [cytosol]. L-isoleucine transport via ABC system, encoded by WP_012206134.1 and WP_012206135.1 and WP_012206136.1 and WP_012206137.1 and WP_012206138.1.
- H+ [extracellular space] + L-Isoleucine [extracellular space] <-> H+ [cytosol] + L-Isoleucine [cytosol]. L isoleucine reversible transport via proton symport, encoded by WP_012207158.1.
- H+ [extracellular space] + Myo-Inositol [extracellular space] <-> H+ [cytosol] + Myo-Inositol [cytosol]. Inositol transport in via proton symport, no gene assigned.
- ATP [cytosol] + H2O [cytosol] + Isethionate [extracellular space] -> ADP [cytosol] + H+ [cytosol] + Phosphate [cytosol] + Isethionate [cytosol]. Isethionate transport via ABC system, no gene assigned.
- ATP [cytosol] + H2O [cytosol] + L-Leucine [extracellular space] -> ADP [cytosol] + H+ [cytosol] + L-Leucine [cytosol] + Phosphate [cytosol]. L-leucine transport via ABC system, encoded by WP_012206134.1 and WP_012206135.1 and WP_012206136.1 and WP_012206137.1 and WP_012206138.1.
- H+ [extracellular space] + L-Leucine [extracellular space] <-> H+ [cytosol] + L-Leucine [cytosol]. L leucine reversible transport via proton symport, encoded by WP_012207158.1.
- L-Leucine [periplasm] + Sodium [periplasm] <-> L-Leucine [cytosol] + Sodium [cytosol]. L-leucine transport in via sodium symport, encoded by WP_012207158.1.
- H+ [extracellular space] + L-Malate [extracellular space] <-> H+ [cytosol] + L-Malate [cytosol]. L malate reversible transport via proton symport, encoded by WP_012202981.1 or WP_043782245.1.
- ATP [cytosol] + H2O [cytosol] + Maltoheptaose [extracellular space] -> ADP [cytosol] + H+ [cytosol] + Maltoheptaose [cytosol] + Phosphate [cytosol]. MALTHPabc, encoded by WP_012202959.1 and WP_012202960.1 and WP_012206598.1.
- H+ [extracellular space] + D-Mannose 1-phosphate [extracellular space] <-> H+ [cytosol] + D-Mannose 1-phosphate [cytosol]. MAN1P transport inout via proton symport, no gene assigned.
- ATP [cytosol] + H2O [cytosol] + L-Methionine [extracellular space] -> ADP [cytosol] + H+ [cytosol] + L-Methionine [cytosol] + Phosphate [cytosol]. L-methionine transport via ABC system, encoded by (WP_012204689.1 and WP_012205010.1 and WP_013803443.1) or (WP_012205010.1 and WP_012205011.1 and WP_012206404.1).
- Magnesium [extracellular space] -> Magnesium [cytosol]. Magnesium transport in/out via permease (no H+), encoded by WP_012202318.1 or WP_012204892.1 or WP_012206223.1.
- H+ [extracellular space] + Mn2+ [extracellular space] -> H+ [cytosol] + Mn2+ [cytosol]. Manganese transport in via proton symport, encoded by WP_012207584.1.
- Sodium [cytosol] + 2 H+ [extracellular space] -> 2 H+ [cytosol] + Sodium [extracellular space]. Sodium proton antiporter (H:NA is 2), encoded by WP_012202517.1.
- ATP [cytosol] + H2O [cytosol] + Nickel [extracellular space] -> ADP [cytosol] + H+ [cytosol] + Nickel [cytosol] + Phosphate [cytosol]. Nickel transport via ABC system (EC 3.6.3.24), no gene assigned.
- H+ [periplasm] + Undecaprenyl diphosphate galactose-rhamnose-mannose-abequose-acetyl [cytosol] -> H+ [cytosol] + Undecaprenyl diphosphate galactose-rhamnose-mannose-abequose-acetyl [periplasm]. O-antigen unit (O5) translocase, no gene assigned.
- Undecaprenyl diphosphate galactose-rhamnose-mannose-abequose-acetyl [periplasm] -> Undecaprenyl diphosphate galactose-rhamnose-mannose-abequose-acetyl [extracellular space]. O-antigen unit (O5) translocase, no gene assigned.
- H+ [periplasm] + Octadecanoate (n-C18:0) [periplasm] -> H+ [cytosol] + Octadecanoate (n-C18:0) [cytosol]. Octadecanoate transport via proton symport, encoded by WP_012207331.1.
- H+ [periplasm] + Octadecenoate (n-C18:1) [periplasm] -> H+ [cytosol] + Octadecenoate (n-C18:1) [cytosol]. Octadecenoate transport via proton symport, encoded by WP_012207331.1.
- H+ [extracellular space] + L-Phenylalanine [extracellular space] <-> H+ [cytosol] + L-Phenylalanine [cytosol]. L phenylalanine reversible transport via proton symport, encoded by WP_012204095.1 or WP_012206595.1.
- ATP [cytosol] + H2O [cytosol] + Phosphate [extracellular space] -> ADP [cytosol] + H+ [cytosol] + 2 Phosphate [cytosol]. Phosphate transport via ABC system (EC 3.6.3.27), encoded by WP_012206714.1 and WP_012206716.1 and WP_012206717.1 and WP_034398840.1.
- 3 Sodium [extracellular space] + Phosphate [extracellular space] -> 3 Sodium [cytosol] + Phosphate [cytosol]. Phosphate transport in/out via three Na+ symporter, encoded by WP_013800898.1.
- ATP [cytosol] + H2O [cytosol] + L-Proline [extracellular space] -> ADP [cytosol] + H+ [cytosol] + Phosphate [cytosol] + L-Proline [cytosol]. L-proline transport via ABC system, encoded by WP_012204550.1 and WP_012204551.1 and WP_012204552.1.
- ATP [cytosol] + H2O [cytosol] + D-Ribose [extracellular space] -> ADP [cytosol] + H+ [cytosol] + Phosphate [cytosol] + D-Ribose [cytosol]. D-ribose transport via ABC system (EC 3.6.3.17), encoded by WP_012202959.1 and WP_012202960.1 and WP_012206598.1.
- H+ [extracellular space] + L-Serine [extracellular space] <-> H+ [cytosol] + L-Serine [cytosol]. L serine reversible transport via proton symport, encoded by WP_012204089.1.
- H+ [extracellular space] + Shikimate [extracellular space] <-> H+ [cytosol] + Shikimate [cytosol]. SKMt2, encoded by WP_012207752.1.
- H+ [extracellular space] + Sulfate [extracellular space] -> H+ [cytosol] + Sulfate [cytosol]. Sulfate transport in via proton symport, encoded by WP_012202747.1 or WP_043782097.1.
- Sulfur [extracellular space] <-> Sulfur [cytosol]. Sulfur diffusion, spontaneous (no gene).
- ATP [cytosol] + H2O [cytosol] + Sulfoacetate [extracellular space] -> ADP [cytosol] + H+ [cytosol] + Phosphate [cytosol] + Sulfoacetate [cytosol]. Sulfoacetate transport via ABC system, no gene assigned.
- ATP [cytosol] + H2O [cytosol] + Sulfate [extracellular space] -> ADP [cytosol] + H+ [cytosol] + Phosphate [cytosol] + Sulfate [cytosol]. Sulfate transport via ABC system (EC 3.6.3.25), encoded by WP_012204545.1.
- H+ [extracellular space] + Thymine [extracellular space] <-> H+ [cytosol] + Thymine [cytosol]. Thymine transport inout via proton symport, no gene assigned.
- ATP [cytosol] + H2O [cytosol] + Trehalose [extracellular space] -> ADP [cytosol] + H+ [cytosol] + Phosphate [cytosol] + Trehalose [cytosol]. Trehalose  transport via ABC system, encoded by WP_012202959.1 and WP_012202960.1 and WP_012206598.1.
- H+ [extracellular space] + L-Tryptophan [extracellular space] <-> H+ [cytosol] + L-Tryptophan [cytosol]. L tryptophan reversible transport via proton symport, encoded by WP_012206595.1.
- ATP [cytosol] + H2O [cytosol] + Thiosulfate [extracellular space] -> ADP [cytosol] + H+ [cytosol] + Phosphate [cytosol] + Thiosulfate [cytosol]. Thiosulfate transport via ABC system (EC 3.6.3.25), encoded by WP_012204545.1.
- H+ [extracellular space] + L-Tyrosine [extracellular space] <-> H+ [cytosol] + L-Tyrosine [cytosol]. L tyrosine reversible transport via proton symport, encoded by WP_012204095.1 or WP_012206595.1.
- H+ [extracellular space] + Uracil [extracellular space] -> H+ [cytosol] + Uracil [cytosol]. Uracil transport in via proton symport, encoded by WP_012202026.1 or WP_012203210.1.
- H+ [extracellular space] + Urate [extracellular space] <-> H+ [cytosol] + Urate [cytosol]. Urate permease, encoded by WP_012204030.1.
- ATP [cytosol] + H2O [cytosol] + L-Valine [extracellular space] -> ADP [cytosol] + H+ [cytosol] + Phosphate [cytosol] + L-Valine [cytosol]. L-valine transport via ABC system, encoded by WP_012206134.1 and WP_012206135.1 and WP_012206136.1 and WP_012206137.1 and WP_012206138.1.
- H+ [extracellular space] + L-Valine [extracellular space] <-> H+ [cytosol] + L-Valine [cytosol]. L valine reversible transport via proton symport, encoded by WP_012207158.1.
- H+ [extracellular space] + Xanthine [extracellular space] -> H+ [cytosol] + Xanthine [cytosol]. Xanthine transport in via proton symport, encoded by WP_012203521.1 or WP_012204030.1.
- Zinc [cytosol] + H+ [extracellular space] + Potassium [extracellular space] -> H+ [cytosol] + Potassium [cytosol] + Zinc [extracellular space]. Zinc transport out via antiport, encoded by WP_012204141.1.

Genes: WP_012204095.1, WP_012206134.1, WP_012206135.1, WP_012206136.1, WP_012206137.1, WP_012206138.1, WP_043782245.1, WP_012203946.1, WP_012203649.1, WP_012204141.1, WP_012206223.1, WP_012205847.1, WP_008063308.1, WP_012207521.1, WP_012204089.1, WP_012205565.1, WP_012207059.1, WP_012202057.1, WP_012204901.1, WP_012205616.1, WP_012206447.1, WP_012206448.1, WP_043782373.1, WP_012205191.1, WP_013804474.1, WP_012204549.1, WP_043781402.1, WP_012202346.1, WP_012202347.1, WP_012202981.1, WP_012202959.1, WP_012202960.1, WP_012206598.1, WP_012202297.1, WP_012206192.1, WP_012207567.1, WP_043782268.1, WP_012207335.1, WP_012207336.1, WP_012206832.1, WP_012205438.1, WP_012205439.1, WP_012205440.1, WP_012207102.1, WP_012207103.1, WP_012207104.1, WP_012207263.1, WP_012207264.1, WP_012207265.1, WP_012207266.1, WP_043781103.1, WP_012206595.1, WP_012204661.1, WP_012207158.1, WP_012204689.1, WP_012205010.1, WP_013803443.1, WP_012205011.1, WP_012206404.1, WP_012202318.1, WP_012204892.1, WP_012207584.1, WP_012202517.1, WP_012207331.1, WP_012206714.1, WP_012206716.1, WP_012206717.1, WP_034398840.1, WP_013800898.1, WP_012204550.1, WP_012204551.1, WP_012204552.1, WP_012207752.1, WP_012202747.1, WP_043782097.1, WP_012204545.1, WP_012202026.1, WP_012203210.1, WP_012204030.1, WP_012203521.1